Path2Models BMID000000141233: Glycerolipid metabolism
Organism: Azobacteroides pseudotrichonymphae genomovar. CFP2
1 reaction and 1 gene.
The model assigns no subsystems; reactions are grouped by the KEGG pathway of their KEGG reaction, so a group may be only a fragment of its pathway. Arrows are two-way because the pipeline did not curate directions.

1. acyl-CoA:1-acyl-sn-glycerol-3-phosphate 2-O-acyltransferase (MNXR7806_i), EC 2.3.1.51
   a 1,2-diacylglycerol-3-phosphate + CoA <=> 1-acyl-sn-glycerol 3-phosphate + acyl-CoA  (intracellular)
   Genes: CFPG_635